SRR9205580.asm1 (Gibbons-Lab/2021_microbiome_course_data): Transport, Inner Membrane
Organism: an organism or community that the file does not name
168 reactions and 61 genes.
The model file names no subsystems; reactions are grouped by the subsystem or pathway that their identifiers have in BiGG, VMH, KEGG or MetaCyc, so a group may be only a fragment of its pathway.

1. 1,2 diacylglycerol transport via flipping (periplasm to cytoplasm, n-C12:0)
   1,2-Diacyl-sn-glycerol (didodecanoyl, n-C12:0) [periplasm] => 1,2-Diacyl-sn-glycerol (didodecanoyl, n-C12:0) [cytosol]

2. 1,2 diacylglycerol transport via flipping (periplasm to cytoplasm, n-C14:0)
   1,2-Diacyl-sn-glycerol (ditetradecanoyl, n-C14:0) [periplasm] => 1,2-Diacyl-sn-glycerol (ditetradecanoyl, n-C14:0) [cytosol]

3. 1,2 diacylglycerol transport via flipping (periplasm to cytoplasm, n-C14:1)
   1,2-Diacyl-sn-glycerol (ditetradec-7-enoyl, n-C14:1) [periplasm] => 1,2-Diacyl-sn-glycerol (ditetradec-7-enoyl, n-C14:1) [cytosol]

4. 1,2 diacylglycerol transport via flipping (periplasm to cytoplasm, n-C16:0)
   1,2-Diacyl-sn-glycerol (dihexadecanoyl, n-C16:0) [periplasm] => 1,2-Diacyl-sn-glycerol (dihexadecanoyl, n-C16:0) [cytosol]

5. 1,2 diacylglycerol transport via flipping (periplasm to cytoplasm, n-C16:1)
   1,2-Diacyl-sn-glycerol (dihexadec-9-enoyl, n-C16:1) [periplasm] => 1,2-Diacyl-sn-glycerol (dihexadec-9-enoyl, n-C16:1) [cytosol]

6. 1,2 diacylglycerol transport via flipping (periplasm to cytoplasm, n-C18:0)
   1,2-Diacyl-sn-glycerol (dioctadecanoyl, n-C18:0) [periplasm] => 1,2-Diacyl-sn-glycerol (dioctadecanoyl, n-C18:0) [cytosol]

7. 1,2 diacylglycerol transport via flipping (periplasm to cytoplasm, n-C18:1)
   1,2-Diacyl-sn-glycerol (dioctadec-11-enoyl, n-C18:1) [periplasm] => 1,2-Diacyl-sn-glycerol (dioctadec-11-enoyl, n-C18:1) [cytosol]

8. 1,4-alpha-D-glucan transport via ABC system (periplasm)
   1,4-alpha-D-glucan [periplasm] + ATP [cytosol] + H2O [cytosol] => 1,4-alpha-D-glucan [cytosol] + ADP [cytosol] + H+ [cytosol] + Phosphate [cytosol]
   Genes: k141_39_18 or k141_7_27

9. 2 5 diketo D gluconate transport via proton symport  reversible  periplasm
   2,5-diketo-D-gluconate [periplasm] + H+ [periplasm] => 2,5-diketo-D-gluconate [cytosol] + H+ [cytosol]

10. 2-Acyl-sn-glycero-3-phosphatidate (n-C12:0) transporter via facilitated diffusion (periplasm)
   2-dodecanoyl-sn-glycerol 3-phosphate [periplasm] => 2-dodecanoyl-sn-glycerol 3-phosphate [cytosol]

11. 2-Acyl-sn-glycero-3-phosphatidate (n-C14:1) transporter via facilitated diffusion (periplasm)
   2-tetradec-7-enoyl-sn-glycerol 3-phosphate [periplasm] => 2-tetradec-7-enoyl-sn-glycerol 3-phosphate [cytosol]

12. 2-Acyl-sn-glycero-3-phosphatidate (n-C16:1) transporter via facilitated diffusion (periplasm)
   2-hexadec-9-enoyl-sn-glycerol 3-phosphate [periplasm] => 2-hexadec-9-enoyl-sn-glycerol 3-phosphate [cytosol]

13. 2-Acyl-sn-glycero-3-phosphoethanolamine (n-C12:0) transporter via facilitated diffusion (periplasm)
   2-Acyl-sn-glycero-3-phosphoethanolamine (n-C12:0) [periplasm] => 2-Acyl-sn-glycero-3-phosphoethanolamine (n-C12:0) [cytosol]

14. 2-Acyl-sn-glycero-3-phosphoethanolamine (n-C14:0) transporter via facilitated diffusion (periplasm)
   2-Acyl-sn-glycero-3-phosphoethanolamine (n-C14:0) [periplasm] => 2-Acyl-sn-glycero-3-phosphoethanolamine (n-C14:0) [cytosol]

15. 2-Acyl-sn-glycero-3-phosphoethanolamine (n-C14:1) transporter via facilitated diffusion (periplasm)
   2-Acyl-sn-glycero-3-phosphoethanolamine (n-C14:1) [periplasm] => 2-Acyl-sn-glycero-3-phosphoethanolamine (n-C14:1) [cytosol]

16. 2-Acyl-sn-glycero-3-phosphoethanolamine (n-C16:0) transporter via facilitated diffusion (periplasm)
   2-Acyl-sn-glycero-3-phosphoethanolamine (n-C16:0) [periplasm] => 2-Acyl-sn-glycero-3-phosphoethanolamine (n-C16:0) [cytosol]
   Genes: k141_28_255

17. 2-Acyl-sn-glycero-3-phosphoethanolamine (n-C16:1) transporter via facilitated diffusion (periplasm)
   2-Acyl-sn-glycero-3-phosphoethanolamine (n-C16:1) [periplasm] => 2-Acyl-sn-glycero-3-phosphoethanolamine (n-C16:1) [cytosol]
   Genes: k141_28_255

18. 2-Acyl-sn-glycero-3-phosphoethanolamine (n-C18:0) transporter via facilitated diffusion (periplasm)
   2-Acyl-sn-glycero-3-phosphoethanolamine (n-C18:0) [periplasm] => 2-Acyl-sn-glycero-3-phosphoethanolamine (n-C18:0) [cytosol]
   Genes: k141_28_255

19. 2-Acyl-sn-glycero-3-phosphoethanolamine (n-C18:1) transporter via facilitated diffusion (periplasm)
   2-Acyl-sn-glycero-3-phosphoethanolamine (n-C18:1) [periplasm] => 2-Acyl-sn-glycero-3-phosphoethanolamine (n-C18:1) [cytosol]
   Genes: k141_28_255

20. 2-Acyl-sn-glycero-3-phosphoglycerol (n-C12:0) transporter via facilitated diffusion (periplasm)
   2-Acyl-sn-glycero-3-phosphoglycerol (n-C12:0) [periplasm] => 2-Acyl-sn-glycero-3-phosphoglycerol (n-C12:0) [cytosol]

21. 2-Acyl-sn-glycero-3-phosphoglycerol (n-C14:0) transporter via facilitated diffusion (periplasm)
   2-Acyl-sn-glycero-3-phosphoglycerol (n-C14:0) [periplasm] => 2-Acyl-sn-glycero-3-phosphoglycerol (n-C14:0) [cytosol]

22. 2-Acyl-sn-glycero-3-phosphoglycerol (n-C14:1) transporter via facilitated diffusion (periplasm)
   2-Acyl-sn-glycero-3-phosphoglycerol (n-C14:1) [periplasm] => 2-Acyl-sn-glycero-3-phosphoglycerol (n-C14:1) [cytosol]

23. 2-Acyl-sn-glycero-3-phosphoglycerol (n-C16:0) transporter via facilitated diffusion (periplasm)
   2-Acyl-sn-glycero-3-phosphoglycerol (n-C16:0) [periplasm] => 2-Acyl-sn-glycero-3-phosphoglycerol (n-C16:0) [cytosol]
   Genes: k141_28_255

24. 2-Acyl-sn-glycero-3-phosphoglycerol (n-C16:1) transporter via facilitated diffusion (periplasm)
   2-Acyl-sn-glycero-3-phosphoglycerol (n-C16:1) [periplasm] => 2-Acyl-sn-glycero-3-phosphoglycerol (n-C16:1) [cytosol]
   Genes: k141_28_255

25. 2-Acyl-sn-glycero-3-phosphoglycerol (n-C18:0) transporter via facilitated diffusion (periplasm)
   2-Acyl-sn-glycero-3-phosphoglycerol (n-C18:0) [periplasm] => 2-Acyl-sn-glycero-3-phosphoglycerol (n-C18:0) [cytosol]
   Genes: k141_28_255

26. 2-Acyl-sn-glycero-3-phosphoglycerol (n-C18:1) transporter via facilitated diffusion (periplasm)
   2-Acyl-sn-glycero-3-phosphoglycerol (n-C18:1) [periplasm] => 2-Acyl-sn-glycero-3-phosphoglycerol (n-C18:1) [cytosol]
   Genes: k141_28_255

27. 4-hydroxybenzoate transport out via antiporter
   4-Hydroxybenzoate [cytosol] + H+ [periplasm] => 4-Hydroxybenzoate [periplasm] + H+ [cytosol]
   Genes: k141_46_131

28. 4 Oxopentanoate transport via Na symport
   4 Oxopentanoate [periplasm] + Sodium [periplasm] => 4 Oxopentanoate [cytosol] + Sodium [cytosol]

29. N-Acetyl-D-glucosamine transport via PEP:Pyr PTS  (periplasm)
   N-Acetyl-D-glucosamine [periplasm] + Phosphoenolpyruvate [cytosol] => N-Acetyl-D-glucosamine 6-phosphate [cytosol] + Pyruvate [cytosol]
   Genes: k141_46_390 and k141_46_391

30. AEP transport via ABC system periplasm
   2-Aminoethylphosphonate [periplasm] + ATP [cytosol] + H2O [cytosol] => 2-Aminoethylphosphonate [cytosol] + ADP [cytosol] + H+ [cytosol] + Phosphate [cytosol]
   Genes: k141_40_178

31. D-alanyl-D-alanine (DalaDala) transport via ABC system (periplasm)
   D-Alanyl-D-alanine [periplasm] + ATP [cytosol] + H2O [cytosol] => ADP [cytosol] + D-Alanyl-D-alanine [cytosol] + H+ [cytosol] + Phosphate [cytosol]
   Genes: (k141_28_262 and k141_40_160 and k141_40_162) or (k141_40_160 and k141_40_162 and k141_46_297) or (k141_12_96 and k141_28_262 and k141_40_160 and k141_40_161) or (k141_28_262 and k141_40_161 and k141_40_162 and k141_46_298) or (k141_28_262 and k141_40_160 and k141_40_161 and k141_40_162 and k141_46_298)

32. L-alanine transport via ABC system (periplasm)
   L-Alanine [periplasm] + ATP [cytosol] + H2O [cytosol] => ADP [cytosol] + L-Alanine [cytosol] + H+ [cytosol] + Phosphate [cytosol]
   Genes: k141_12_103 or (k141_12_103 and k141_7_37)

33. L-alanine transport in via proton symport (periplasm)
   L-Alanine [periplasm] + H+ [periplasm] => L-Alanine [cytosol] + H+ [cytosol]
   Genes: k141_34_127

34. L-alanine transport in via sodium symport (periplasm)
   L-Alanine [periplasm] + Sodium [periplasm] => L-Alanine [cytosol] + Sodium [cytosol]
   Genes: k141_40_5

35. Ampicilin transport  periplasm
   Ampicillin [periplasm] => Ampicillin [cytosol]

36. L-arabinose transport via proton symport (periplasm)
   L-Arabinose [periplasm] + H+ [periplasm] => L-Arabinose [cytosol] + H+ [cytosol]
   Genes: k141_28_176

37. L-arginine transport via ABC system (periplasm), EC 3.6.3.21
   L-Arginine [periplasm] + ATP [cytosol] + H2O [cytosol] => ADP [cytosol] + L-Arginine [cytosol] + H+ [cytosol] + Phosphate [cytosol]
   Genes: k141_34_282 or k141_40_178 or (k141_30_26 and k141_34_281) or (k141_34_281 and k141_34_282)

38. L-aspartate transport via ABC system (periplasm), EC 3.6.3.21
   L-Aspartate [periplasm] + ATP [cytosol] + H2O [cytosol] => ADP [cytosol] + L-Aspartate [cytosol] + H+ [cytosol] + Phosphate [cytosol]
   Genes: k141_28_259 or k141_34_282 or (k141_34_281 and k141_34_282)

39. L-aspartate uptake via facillitated diffusion
   L-Aspartate [periplasm] <=> L-Aspartate [cytosol]
   Genes: k141_39_150

40. Bicarbonate transport via ABC system (periplasm)
   ATP [cytosol] + H2O [cytosol] + Bicarbonate [periplasm] => ADP [cytosol] + H+ [cytosol] + Bicarbonate [cytosol] + Phosphate [cytosol]
   Genes: k141_25_80

41. Calcium transport via ABC system (periplasm), EC 3.6.3.8
   ATP [cytosol] + Calcium [periplasm] + H2O [cytosol] => ADP [cytosol] + Calcium [cytosol] + H+ [cytosol] + Phosphate [cytosol]
   Genes: k141_27_39

42. Cadmium (Cd+2) transport out via proton antiport (periplasm)
   Cadmium [cytosol] + H+ [periplasm] + Potassium [periplasm] => Cadmium [periplasm] + H+ [cytosol] + Potassium [cytosol]
   Genes: k141_23_21

43. L-Cysteinylglycine (Cys-Gly) transport via ABC system (periplasm)
   ATP [cytosol] + Cys Gly [periplasm] + H2O [cytosol] => ADP [cytosol] + Cys Gly [cytosol] + H+ [cytosol] + Phosphate [cytosol]
   Genes: (k141_12_96 and k141_28_262 and k141_40_160 and k141_40_161) or (k141_28_262 and k141_40_161 and k141_40_162 and k141_46_298) or (k141_28_262 and k141_40_160 and k141_40_161 and k141_40_162 and k141_46_298)

44. Chitobiose transport via PEP:Pyr PTS (periplasm)
   N,N'-diacetylchitobiose [periplasm] + Phosphoenolpyruvate [cytosol] => Diacetylchitobiose-6-phosphate [cytosol] + Pyruvate [cytosol]
   Genes: k141_46_391 or (k141_46_390 and k141_46_391)

45. Chloramphenicol transport via diffusion  periplasm to cytosol
   Chloramphenicol [periplasm] => Chloramphenicol [cytosol]

46. CO2 transporter via diffusion (periplasm)
   CO2 [periplasm] <=> CO2 [cytosol]
   Genes: none (spontaneous)

47. Cobalt transport out via proton antiporter (periplasm)
   Co2+ [cytosol] + H+ [periplasm] + Potassium [periplasm] => Co2+ [periplasm] + H+ [cytosol] + Potassium [cytosol]
   Genes: k141_23_21

48. Copper transport via ABC system (periplasm), EC 3.6.3.4
   ATP [cytosol] + Copper [periplasm] + H2O [cytosol] => ADP [cytosol] + Copper [cytosol] + H+ [cytosol] + Phosphate [cytosol]
   Genes: k141_39_106

49. Cyanate transport via proton symport  periplasm
   Hydrogen cyanide [periplasm] + H+ [periplasm] => Hydrogen cyanide [cytosol] + H+ [cytosol]
   Genes: k141_46_155

50. Co transport via diffusion (periplasm to cytosol)
   Carbon monoxide [periplasm] <=> Carbon monoxide [cytosol]
   Genes: none (spontaneous)

51. D-alanine transport via ABC peptide transporter
   D-Alanine [periplasm] + ATP [cytosol] + H2O [cytosol] => ADP [cytosol] + D-Alanine [cytosol] + H+ [cytosol] + Phosphate [cytosol]
   Genes: k141_7_37

52. Deoxy D ribose transport via proton symport periplasm
   Deoxyribose [periplasm] + H+ [periplasm] => Deoxyribose [cytosol] + H+ [cytosol]
   Genes: k141_46_313

53. 1-deoxy-d-xyluose transport
   1-deoxy-D-xylulose [periplasm] + H+ [periplasm] => 1-deoxy-D-xylulose [cytosol] + H+ [cytosol]

54. Iron (III) transport via ABC system (GTP) (periplasm)
   Iron (Fe3+) [periplasm] + GTP [cytosol] + H2O [cytosol] => Iron (Fe3+) [cytosol] + GDP [cytosol] + H+ [cytosol] + Phosphate [cytosol]
   Genes: k141_23_51

55. Enterochelin transport2 via ABC system periplasm
   ATP [cytosol] + Enterochelin [cytosol] + H2O [cytosol] => ADP [cytosol] + Enterochelin [periplasm] + H+ [cytosol] + Phosphate [cytosol]
   Genes: k141_40_174

56. Formamide transport
   Formamide [cytosol] <=> Formamide [periplasm]

57. Fructose transport via PEP:Pyr PTS (f6p generating) (periplasm)
   D-Fructose [periplasm] + Phosphoenolpyruvate [cytosol] => D-Fructose 6-phosphate [cytosol] + Pyruvate [cytosol]
   Genes: k141_46_390 and k141_46_391

58. D-fructose transport via PEP:Pyr PTS (periplasm)
   D-Fructose [periplasm] + Phosphoenolpyruvate [cytosol] => D-Fructose 1-phosphate [cytosol] + Pyruvate [cytosol]
   Genes: k141_46_391 or (k141_46_390 and k141_46_391)

59. Fumarate transport via diffusion in (periplasm)
   Fumarate [periplasm] <=> Fumarate [cytosol]
   Genes: k141_39_150

60. D-galactose transport via ABC system (periplasm), EC 3.6.3.17
   ATP [cytosol] + D-Galactose [periplasm] + H2O [cytosol] => ADP [cytosol] + D-Galactose [cytosol] + H+ [cytosol] + Phosphate [cytosol]
   Genes: k141_25_40

61. D-galactose transport in via proton symport (periplasm)
   D-Galactose [periplasm] + H+ [periplasm] => D-Galactose [cytosol] + H+ [cytosol]
   Genes: k141_28_176

62. D-glucose transport via ABC system (periplasm), EC 3.6.3.17
   ATP [cytosol] + D-Glucose [periplasm] + H2O [cytosol] => ADP [cytosol] + D-Glucose [cytosol] + H+ [cytosol] + Phosphate [cytosol]
   Genes: k141_28_233

63. D-glucose transport via PEP:Pyr PTS (periplasm)
   D-Glucose [periplasm] + Phosphoenolpyruvate [cytosol] => D-Glucose 6-phosphate [cytosol] + Pyruvate [cytosol]
   Genes: k141_46_390 and k141_46_391

64. D-glucose transport in via proton symport (periplasm)
   D-Glucose [periplasm] + H+ [periplasm] => D-Glucose [cytosol] + H+ [cytosol]
   Genes: k141_28_176

65. L-glutamine transport via ABC system (periplasm), EC 3.6.3.21
   ATP [cytosol] + L-Glutamine [periplasm] + H2O [cytosol] => ADP [cytosol] + L-Glutamine [cytosol] + H+ [cytosol] + Phosphate [cytosol]
   Genes: k141_34_281 and k141_34_282

66. 4-aminobutyrate/glutamate antiport (periplasm)
   4-Aminobutanoate [cytosol] + L-Glutamate [periplasm] <=> 4-Aminobutanoate [periplasm] + L-Glutamate [cytosol]
   Genes: k141_40_2

67. L-glutamate transport via ABC system (periplasm), EC 3.6.3.21
   ATP [cytosol] + L-Glutamate [periplasm] + H2O [cytosol] => ADP [cytosol] + L-Glutamate [cytosol] + H+ [cytosol] + Phosphate [cytosol]
   Genes: k141_28_259 or k141_34_282 or (k141_34_281 and k141_34_282)

68. Glycine betaine transport via proton antiport (periplasm)
   Glycine betaine [cytosol] + H+ [periplasm] => Glycine betaine [periplasm] + H+ [cytosol]

69. Glycerol transport via channel (periplasm)
   Glycerol [cytosol] <=> Glycerol [periplasm]
   Genes: none (spontaneous)

70. Bicarbonate transport (Na/HCO3 cotransport periplasme)
   Bicarbonate [periplasm] + Sodium [periplasm] => Bicarbonate [cytosol] + Sodium [cytosol]
   Genes: k141_39_150

71. H2O transport via diffusion (periplasm)
   H2O [periplasm] <=> H2O [cytosol]
   Genes: none (spontaneous)

72. Hydrogen transport diffusion (periplasm)
   Hydrogen [periplasm] <=> Hydrogen [cytosol]
   Genes: (k141_34_113 and k141_46_15) (can also be spontaneous)

73. Mercury  Hg2  transport via diffusion  periplasm to cytoplasm
   Mercury charged 2 [periplasm] => Mercury charged 2 [cytosol]

74. L-histidine transport via ABC system (periplasm), EC 3.6.3.21
   ATP [cytosol] + H2O [cytosol] + L-Histidine [periplasm] => ADP [cytosol] + H+ [cytosol] + L-Histidine [cytosol] + Phosphate [cytosol]
   Genes: k141_12_103 or k141_34_282

75. H+/K+ gastric/non-gastric P-ATPase and ABC ATPase (periplasm), EC 3.6.3.10, 3.6.3.12
   ATP [cytosol] + H2O [cytosol] + Potassium [periplasm] => ADP [cytosol] + H+ [periplasm] + Potassium [cytosol] + Phosphate [cytosol]
   Genes: k141_12_260 and k141_7_10 and k141_7_9

76. L-isoleucine transport via ABC system (periplasm)
   ATP [cytosol] + H2O [cytosol] + L-Isoleucine [periplasm] => ADP [cytosol] + H+ [cytosol] + L-Isoleucine [cytosol] + Phosphate [cytosol]
   Genes: k141_12_103 or k141_34_282 or k141_7_37 or (k141_12_103 and k141_7_37)

77. Indole transport via proton symport, irreversible (periplasm)
   H+ [periplasm] + Indole [periplasm] => H+ [cytosol] + Indole [cytosol]
   Genes: k141_39_93 or (k141_39_92 and k141_39_93)

78. Na+/myo-inositol symporter (periplasm)
   Myo-Inositol [periplasm] + Sodium [periplasm] => Myo-Inositol [cytosol] + Sodium [cytosol]
   Genes: k141_39_11

79. L-alanyl-L-glutamate transport in via proton symport (periplasm)
   L-alanine-L-glutamate [periplasm] + H+ [periplasm] => L-alanine-L-glutamate [cytosol] + H+ [cytosol]
   Genes: k141_34_127

80. L-cysteate transport via ABC system (periplasm)
   L-Cysteate [periplasm] + ATP [cytosol] + H2O [cytosol] => L-Cysteate [cytosol] + ADP [cytosol] + H+ [cytosol] + Phosphate [cytosol]
   Genes: k141_25_80 or (k141_25_81 and k141_28_186 and k141_28_187)

81. L-leucine transport via ABC system (periplasm)
   ATP [cytosol] + H2O [cytosol] + L-Leucine [periplasm] => ADP [cytosol] + H+ [cytosol] + L-Leucine [cytosol] + Phosphate [cytosol]
   Genes: k141_12_103 or k141_34_282 or k141_7_37 or (k141_12_103 and k141_7_37)

82. L-lysine transport via ABC system (periplasm), EC 3.6.3.21
   ATP [cytosol] + H2O [cytosol] + L-Lysine [periplasm] => ADP [cytosol] + H+ [cytosol] + L-Lysine [cytosol] + Phosphate [cytosol]
   Genes: k141_34_282 or (k141_30_26 and k141_34_281) or (k141_34_281 and k141_34_282)

83. Maltohexaose transport via ABC system (periplasm)
   ATP [cytosol] + H2O [cytosol] + Maltohexaose [periplasm] => ADP [cytosol] + H+ [cytosol] + Maltohexaose [cytosol] + Phosphate [cytosol]
   Genes: k141_39_18 or k141_7_27

84. Maltose transport via ABC system (periplasm), EC 3.6.3.19
   ATP [cytosol] + H2O [cytosol] + Maltose [periplasm] => ADP [cytosol] + H+ [cytosol] + Maltose [cytosol] + Phosphate [cytosol]
   Genes: k141_39_18 or k141_7_27

85. Maltose transport via PEP:Pyr PTS (periplasm)
   Maltose [periplasm] + Phosphoenolpyruvate [cytosol] => Maltose 6'-phosphate [cytosol] + Pyruvate [cytosol]
   Genes: k141_46_390 and k141_46_391

86. D-mannose transport via PEP:Pyr PTS (periplasm)
   D-Mannose [periplasm] + Phosphoenolpyruvate [cytosol] => D-Mannose 6-phosphate [cytosol] + Pyruvate [cytosol]
   Genes: k141_46_390 and k141_46_391

87. Methanol reversible transport via diffusion (periplasm)
   Methanol [periplasm] <=> Methanol [cytosol]
   Genes: none (spontaneous)

88. L-methionine transport via ABC system (periplasm)
   ATP [cytosol] + H2O [cytosol] + L-Methionine [periplasm] => ADP [cytosol] + H+ [cytosol] + L-Methionine [cytosol] + Phosphate [cytosol]
   Genes: k141_34_282 or k141_40_116

89. Magnesium transport in via proton symport (periplasm)
   H+ [periplasm] + Magnesium [periplasm] => H+ [cytosol] + Magnesium [cytosol]
   Genes: k141_7_64

90. Manganese (Mn+2) transport in via proton symport (periplasm)
   H+ [periplasm] + Manganese [periplasm] => H+ [cytosol] + Manganese [cytosol]
   Genes: k141_40_26 and k141_40_27

91. Methanesulfonate transport via ABC system (periplasm)
   ATP [cytosol] + H2O [cytosol] + Methanesulfonate [periplasm] => ADP [cytosol] + H+ [cytosol] + Methanesulfonate [cytosol] + Phosphate [cytosol]
   Genes: k141_25_80 or k141_28_187 or k141_30_55 or (k141_25_81 and k141_28_186 and k141_28_187)

92. Passive diffusion
   M-Xylene [periplasm] <=> M-Xylene [cytosol]

93. Nickel transport out via antiport (periplasm)
   H+ [periplasm] + Potassium [periplasm] + Nickel [cytosol] => H+ [cytosol] + Potassium [cytosol] + Nickel [periplasm]
   Genes: k141_23_21

94. Nitrate transport via ABC system (periplasm), EC 3.6.3.26
   ATP [cytosol] + H2O [cytosol] + Nitrate [periplasm] => ADP [cytosol] + H+ [cytosol] + Nitrate [cytosol] + Phosphate [cytosol]
   Genes: k141_25_80 or (k141_25_80 and k141_25_81) or (k141_25_80 and k141_28_187)

95. Ornithine transport via ABC system (periplasm), EC 3.6.3.21
   ATP [cytosol] + H2O [cytosol] + Ornithine [periplasm] => ADP [cytosol] + H+ [cytosol] + Ornithine [cytosol] + Phosphate [cytosol]
   Genes: k141_30_26 and k141_34_281

96. Phosphatidate transport via ABC system (n-C12:0, periplasm)
   ATP [cytosol] + H2O [cytosol] + 1,2-didodecanoyl-sn-glycerol 3-phosphate [cytosol] => ADP [cytosol] + H+ [cytosol] + 1,2-didodecanoyl-sn-glycerol 3-phosphate [periplasm] + Phosphate [cytosol]
   Genes: k141_40_174 or k141_40_175

97. Phosphatidate transport via ABC system (n-C14:0, periplasm)
   ATP [cytosol] + H2O [cytosol] + 1,2-ditetradecanoyl-sn-glycerol 3-phosphate [cytosol] => ADP [cytosol] + H+ [cytosol] + 1,2-ditetradecanoyl-sn-glycerol 3-phosphate [periplasm] + Phosphate [cytosol]
   Genes: k141_40_175

98. Phosphatidate transport via ABC system (n-C14:1, periplasm)
   ATP [cytosol] + H2O [cytosol] + 1,2-ditetradec-7-enoyl-sn-glycerol 3-phosphate [cytosol] => ADP [cytosol] + H+ [cytosol] + 1,2-ditetradec-7-enoyl-sn-glycerol 3-phosphate [periplasm] + Phosphate [cytosol]
   Genes: k141_40_175

99. Phosphatidate transport via ABC system (n-C16:0, periplasm)
   ATP [cytosol] + H2O [cytosol] + 1,2-dihexadecanoyl-sn-glycerol 3-phosphate [cytosol] => ADP [cytosol] + H+ [cytosol] + 1,2-dihexadecanoyl-sn-glycerol 3-phosphate [periplasm] + Phosphate [cytosol]
   Genes: k141_40_174 or k141_40_175

100. Phosphatidate transport via ABC system (n-C16:1, periplasm)
   ATP [cytosol] + H2O [cytosol] + 1,2-dihexadec-9-enoyl-sn-glycerol 3-phosphate [cytosol] => ADP [cytosol] + H+ [cytosol] + 1,2-dihexadec-9-enoyl-sn-glycerol 3-phosphate [periplasm] + Phosphate [cytosol]
   Genes: k141_40_174 or k141_40_175

101. Phosphatidate transport via ABC system (n-C18:0, periplasm)
   ATP [cytosol] + H2O [cytosol] + 1,2-dioctadecanoyl-sn-glycerol 3-phosphate [cytosol] => ADP [cytosol] + H+ [cytosol] + 1,2-dioctadecanoyl-sn-glycerol 3-phosphate [periplasm] + Phosphate [cytosol]
   Genes: k141_40_174 or k141_40_175

102. Phosphatidate transport via ABC system (n-C18:1, periplasm)
   ATP [cytosol] + H2O [cytosol] + 1,2-dioctadec-11-enoyl-sn-glycerol 3-phosphate [cytosol] => ADP [cytosol] + H+ [cytosol] + 1,2-dioctadec-11-enoyl-sn-glycerol 3-phosphate [periplasm] + Phosphate [cytosol]
   Genes: k141_40_174 or k141_40_175

103. Phenylacetic acid transport via sodium symport MSF
   Sodium [periplasm] + Phenylacetic acid [periplasm] <=> Sodium [cytosol] + Phenylacetic acid [cytosol]

104. Phosphatidylethanolamine transport via ABC system (n-C12:0, periplasm)
   ATP [cytosol] + H2O [cytosol] + Phosphatidylethanolamine (didodecanoyl, n-C12:0) [cytosol] => ADP [cytosol] + H+ [cytosol] + Phosphatidylethanolamine (didodecanoyl, n-C12:0) [periplasm] + Phosphate [cytosol]
   Genes: k141_40_174 or k141_40_175

105. Phosphatidylethanolamine transport via ABC system (n-C14:0, periplasm)
   ATP [cytosol] + H2O [cytosol] + Phosphatidylethanolamine (ditetradecanoyl, n-C14:0) [cytosol] => ADP [cytosol] + H+ [cytosol] + Phosphatidylethanolamine (ditetradecanoyl, n-C14:0) [periplasm] + Phosphate [cytosol]
   Genes: k141_40_174 or k141_40_175

106. Phosphatidylethanolamine transport via ABC system (n-C14:1, periplasm)
   ATP [cytosol] + H2O [cytosol] + Phosphatidylethanolamine (ditetradec-7-enoyl, n-C14:1) [cytosol] => ADP [cytosol] + H+ [cytosol] + Phosphatidylethanolamine (ditetradec-7-enoyl, n-C14:1) [periplasm] + Phosphate [cytosol]
   Genes: k141_40_174 or k141_40_175

107. Phosphatidylethanolamine transport via ABC system (n-C16:0, periplasm)
   ATP [cytosol] + H2O [cytosol] + Phosphatidylethanolamine (dihexadecanoyl, n-C16:0) [cytosol] => ADP [cytosol] + H+ [cytosol] + Phosphatidylethanolamine (dihexadecanoyl, n-C16:0) [periplasm] + Phosphate [cytosol]
   Genes: k141_40_174 or k141_40_175

108. Phosphatidylethanolamine transport via ABC system (n-C16:1, periplasm)
   ATP [cytosol] + H2O [cytosol] + Phosphatidylethanolamine (dihexadec-9enoyl, n-C16:1) [cytosol] => ADP [cytosol] + H+ [cytosol] + Phosphatidylethanolamine (dihexadec-9enoyl, n-C16:1) [periplasm] + Phosphate [cytosol]
   Genes: k141_40_174 or k141_40_175

109. Phosphatidylethanolamine transport via ABC system (n-C18:0, periplasm)
   ATP [cytosol] + H2O [cytosol] + Phosphatidylethanolamine (dioctadecanoyl, n-C18:0) [cytosol] => ADP [cytosol] + H+ [cytosol] + Phosphatidylethanolamine (dioctadecanoyl, n-C18:0) [periplasm] + Phosphate [cytosol]
   Genes: k141_40_174 or k141_40_175

110. Phosphatidylethanolamine transport via ABC system (n-C18:1, periplasm)
   ATP [cytosol] + H2O [cytosol] + Phosphatidylethanolamine (dioctadec-11-enoyl, n-C18:1) [cytosol] => ADP [cytosol] + H+ [cytosol] + Phosphatidylethanolamine (dioctadec-11-enoyl, n-C18:1) [periplasm] + Phosphate [cytosol]
   Genes: k141_40_174 or k141_40_175

111. Phosphatidylglycerol transport via ABC system (n-C12:0, periplasm)
   ATP [cytosol] + H2O [cytosol] + Phosphatidylglycerol (didodecanoyl, n-C12:0) [cytosol] => ADP [cytosol] + H+ [cytosol] + Phosphatidylglycerol (didodecanoyl, n-C12:0) [periplasm] + Phosphate [cytosol]
   Genes: k141_40_174 or k141_40_175

112. Phosphatidylglycerol transport via ABC system (n-C14:0, periplasm)
   ATP [cytosol] + H2O [cytosol] + Phosphatidylglycerol (ditetradecanoyl, n-C14:0) [cytosol] => ADP [cytosol] + H+ [cytosol] + Phosphatidylglycerol (ditetradecanoyl, n-C14:0) [periplasm] + Phosphate [cytosol]
   Genes: k141_40_174 or k141_40_175

113. Phosphatidylglycerol transport via ABC system (n-C14:1, periplasm)
   ATP [cytosol] + H2O [cytosol] + Phosphatidylglycerol (ditetradec-7-enoyl, n-C14:1) [cytosol] => ADP [cytosol] + H+ [cytosol] + Phosphatidylglycerol (ditetradec-7-enoyl, n-C14:1) [periplasm] + Phosphate [cytosol]
   Genes: k141_40_174 or k141_40_175

114. Phosphatidylglycerol transport via ABC system (n-C16:0, periplasm)
   ATP [cytosol] + H2O [cytosol] + Phosphatidylglycerol (dihexadecanoyl, n-C16:0) [cytosol] => ADP [cytosol] + H+ [cytosol] + Phosphatidylglycerol (dihexadecanoyl, n-C16:0) [periplasm] + Phosphate [cytosol]
   Genes: k141_40_174 or k141_40_175

115. Phosphatidylglycerol transport via ABC system (n-C16:1, periplasm)
   ATP [cytosol] + H2O [cytosol] + Phosphatidylglycerol (dihexadec-9-enoyl, n-C16:1) [cytosol] => ADP [cytosol] + H+ [cytosol] + Phosphatidylglycerol (dihexadec-9-enoyl, n-C16:1) [periplasm] + Phosphate [cytosol]
   Genes: k141_40_174 or k141_40_175

116. Phosphatidylglycerol transport via ABC system (n-C18:0, periplasm)
   ATP [cytosol] + H2O [cytosol] + Phosphatidylglycerol (dioctadecanoyl, n-C18:0) [cytosol] => ADP [cytosol] + H+ [cytosol] + Phosphatidylglycerol (dioctadecanoyl, n-C18:0) [periplasm] + Phosphate [cytosol]
   Genes: k141_40_174 or k141_40_175

117. Phosphatidylglycerol transport via ABC system (n-C18:1, periplasm)
   ATP [cytosol] + H2O [cytosol] + Phosphatidylglycerol (dioctadec-11-enoyl, n-C18:1) [cytosol] => ADP [cytosol] + H+ [cytosol] + Phosphatidylglycerol (dioctadec-11-enoyl, n-C18:1) [periplasm] + Phosphate [cytosol]
   Genes: k141_40_174 or k141_40_175

118. Phosphatidylglycerophosphate transport via ABC system (n-C12:0, periplasm)
   ATP [cytosol] + H2O [cytosol] + Phosphatidylglycerophosphate (didodecanoyl, n-C12:0) [cytosol] => ADP [cytosol] + H+ [cytosol] + Phosphatidylglycerophosphate (didodecanoyl, n-C12:0) [periplasm] + Phosphate [cytosol]
   Genes: k141_40_174 or k141_40_175

119. Phosphatidylglycerophosphate transport via ABC system (n-C14:0, periplasm)
   ATP [cytosol] + H2O [cytosol] + Phosphatidylglycerophosphate (ditetradecanoyl, n-C14:0) [cytosol] => ADP [cytosol] + H+ [cytosol] + Phosphatidylglycerophosphate (ditetradecanoyl, n-C14:0) [periplasm] + Phosphate [cytosol]
   Genes: k141_40_174 or k141_40_175

120. Phosphatidylglycerophosphate transport via ABC system (n-C14:1, periplasm)
   ATP [cytosol] + H2O [cytosol] + Phosphatidylglycerophosphate (ditetradec-7-enoyl, n-C14:1) [cytosol] => ADP [cytosol] + H+ [cytosol] + Phosphatidylglycerophosphate (ditetradec-7-enoyl, n-C14:1) [periplasm] + Phosphate [cytosol]
   Genes: k141_40_174 or k141_40_175

121. Phosphatidylglycerophosphate transport via ABC system (n-C16:0, periplasm)
   ATP [cytosol] + H2O [cytosol] + Phosphatidylglycerophosphate (dihexadecanoyl, n-C16:0) [cytosol] => ADP [cytosol] + H+ [cytosol] + Phosphatidylglycerophosphate (dihexadecanoyl, n-C16:0) [periplasm] + Phosphate [cytosol]
   Genes: k141_40_174 or k141_40_175

122. Phosphatidylglycerophosphate transport via ABC system (n-C16:1, periplasm)
   ATP [cytosol] + H2O [cytosol] + Phosphatidylglycerophosphate (dihexadec-9-enoyl, n-C16:1) [cytosol] => ADP [cytosol] + H+ [cytosol] + Phosphatidylglycerophosphate (dihexadec-9-enoyl, n-C16:1) [periplasm] + Phosphate [cytosol]
   Genes: k141_40_174 or k141_40_175

123. Phosphatidylglycerophosphate transport via ABC system (n-C18:0, periplasm)
   ATP [cytosol] + H2O [cytosol] + Phosphatidylglycerophosphate (dioctadecanoyl, n-C18:0) [cytosol] => ADP [cytosol] + H+ [cytosol] + Phosphatidylglycerophosphate (dioctadecanoyl, n-C18:0) [periplasm] + Phosphate [cytosol]
   Genes: k141_40_174 or k141_40_175

124. Phosphatidylglycerophosphate transport via ABC system (n-C18:1, periplasm)
   ATP [cytosol] + H2O [cytosol] + Phosphatidylglycerophosphate (dioctadec-11-enoyl, n-C18:1) [cytosol] => ADP [cytosol] + H+ [cytosol] + Phosphatidylglycerophosphate (dioctadec-11-enoyl, n-C18:1) [periplasm] + Phosphate [cytosol]
   Genes: k141_40_174 or k141_40_175

125. Inorganic diphosphatase (one proton translocation) (periplasm), EC 3.6.1.1
   H2O [cytosol] + Diphosphate [cytosol] => H+ [periplasm] + 2 Phosphate [cytosol]
   Genes: k141_34_201

126. Na+/Propionate symporter (periplasm)
   Sodium [periplasm] + Propionate (n-C3:0) [periplasm] => Sodium [cytosol] + Propionate (n-C3:0) [cytosol]
   Genes: k141_39_11

127. L-proline transport via ABC system (periplasm)
   ATP [cytosol] + H2O [cytosol] + L-Proline [periplasm] => ADP [cytosol] + H+ [cytosol] + Phosphate [cytosol] + L-Proline [cytosol]
   Genes: k141_12_103 or k141_34_282 or k141_40_178

128. L-proline reversible transport via proton symport (periplasm)
   H+ [periplasm] + L-Proline [periplasm] => H+ [cytosol] + L-Proline [cytosol]
   Genes: k141_12_145

129. Na+/Proline-L symporter (periplasm)
   Sodium [periplasm] + L-Proline [periplasm] => Sodium [cytosol] + L-Proline [cytosol]
   Genes: k141_39_11

130. Putrescine transport via ABC system (periplasm), EC 3.6.3.31
   ATP [cytosol] + H2O [cytosol] + Putrescine [periplasm] => ADP [cytosol] + H+ [cytosol] + Phosphate [cytosol] + Putrescine [cytosol]
   Genes: k141_25_80 or k141_28_233 or k141_28_236 or k141_30_55 or k141_39_18 or k141_40_178

131. P methyltoluene passive diffusion
   P-methyltoluene [periplasm] => P-methyltoluene [cytosol]

132. R 3 Hydroxy acid transport diffusion C140   periplasm
   3 Hydroxytetradecanoic acid [periplasm] <=> 3 Hydroxytetradecanoic acid [cytosol]

133. D-ribose transport via ABC system (periplasm), EC 3.6.3.17
   ATP [cytosol] + H2O [cytosol] + D-Ribose [periplasm] => ADP [cytosol] + H+ [cytosol] + Phosphate [cytosol] + D-Ribose [cytosol]
   Genes: k141_25_40 or k141_28_106 or k141_30_26

134. Salmochelin S4 transport via ABC system periplasm
   ATP [cytosol] + H2O [cytosol] + Salmochelin-S4 [cytosol] => ADP [cytosol] + H+ [cytosol] + Phosphate [cytosol] + Salmochelin-S4 [periplasm]
   Genes: k141_40_174

135. Sulfite transport via ABC system (periplasm)
   ATP [cytosol] + H2O [cytosol] + Sulfite [periplasm] => ADP [cytosol] + H+ [cytosol] + Phosphate [cytosol] + Sulfite [cytosol]
   Genes: k141_40_178

136. Sulfate transport via sodium symport
   Sodium [periplasm] + Sulfate [periplasm] => Sodium [cytosol] + Sulfate [cytosol]
   Genes: k141_12_195

137. Succinate transport via diffusion in (periplasm)
   Succinate [periplasm] <=> Succinate [cytosol]
   Genes: k141_39_150

138. Sucrose transport via PEP:Pyr  (periplasm)
   Phosphoenolpyruvate [cytosol] + Sucrose [periplasm] => Pyruvate [cytosol] + Sucrose 6-phosphate [cytosol]
   Genes: k141_46_390 and k141_46_391

139. D Tartrate facilitated transport periplasm
   D-tartrate [periplasm] <=> D-tartrate [cytosol]
   Genes: k141_27_42

140. Taurine transport via ABC system (periplasm), EC 3.6.3.36
   ATP [cytosol] + H2O [cytosol] + Taurine [periplasm] => ADP [cytosol] + H+ [cytosol] + Phosphate [cytosol] + Taurine [cytosol]
   Genes: k141_25_80 or k141_28_187 or (k141_25_81 and k141_28_186 and k141_28_187)

141. Thiocyanate transport via diffusion  periplasm to periplasm
   Thiocyanate [periplasm] <=> Thiocyanate [cytosol]
   Genes: none (spontaneous)

142. L-threonine transport via ABC system (periplasm)
   ATP [cytosol] + H2O [cytosol] + L-Threonine [periplasm] => ADP [cytosol] + H+ [cytosol] + Phosphate [cytosol] + L-Threonine [cytosol]
   Genes: k141_12_103 or (k141_12_103 and k141_7_37)

143. Trinitrotoluene transport via diffusion  periplasm to cytosol  irreversible
   2 4 6 Trinitrotoluene [periplasm] => 2 4 6 Trinitrotoluene [cytosol]

144. Toluene transport via diffusion
   Toluene [periplasm] => Toluene [cytosol]

145. Trehalose transport via PEP:Pyr PTS (periplasm), EC 2.7.1.69
   Phosphoenolpyruvate [cytosol] + Trehalose [periplasm] => Pyruvate [cytosol] + Alpha,alpha'-Trehalose 6-phosphate [cytosol]
   Genes: k141_46_390 and k141_46_391

146. Tetracycline transport
   H+ [periplasm] + Tetracycline [periplasm] => H+ [cytosol] + Tetracycline [cytosol]

147. Urea transport via facilitate diffusion (periplasm)
   Urea [periplasm] <=> Urea [cytosol]

148. L-valine transport via ABC system (periplasm)
   ATP [cytosol] + H2O [cytosol] + L-Valine [periplasm] => ADP [cytosol] + H+ [cytosol] + Phosphate [cytosol] + L-Valine [cytosol]
   Genes: k141_12_103 or k141_34_282 or k141_7_37 or (k141_12_103 and k141_7_37)

149. D-xylose transport in via proton symport (periplasm)
   H+ [periplasm] + D-Xylose [periplasm] => H+ [cytosol] + D-Xylose [cytosol]
   Genes: k141_28_176

150. Zinc transport out via antiport (periplasm)
   H+ [periplasm] + Potassium [periplasm] + Zinc [cytosol] => H+ [cytosol] + Potassium [cytosol] + Zinc [periplasm]
   Genes: k141_23_21

151. Autoinducer-2 ABC transporter
   ATP [cytosol] + H2O [cytosol] + (2R,4S)-2-methyl-2,3,3,4-tetrahydroxytetrahydrofuran [periplasm] => ADP [cytosol] + H+ [cytosol] + (2R,4S)-2-methyl-2,3,3,4-tetrahydroxytetrahydrofuran [cytosol] + Phosphate [cytosol]
   Genes: k141_34_274

152. Quorum signal AI-2 exporter
   (2R,4S)-2-methyl-2,3,3,4-tetrahydroxytetrahydrofuran [cytosol] => (2R,4S)-2-methyl-2,3,3,4-tetrahydroxytetrahydrofuran [periplasm]
   Genes: k141_12_147

153. Chromate transport via ABC system (periplasm)
   ATP [cytosol] + Chromate [periplasm] + H2O [cytosol] => ADP [cytosol] + Chromate [cytosol] + H+ [cytosol] + Phosphate [cytosol]
   Genes: k141_40_178

154. Chromate transport out via proton antiport (cytoplasm to periplasm)
   Chromate [cytosol] + H+ [periplasm] => Chromate [periplasm] + H+ [cytosol]

155. L-cysteine export via ABC system (cytoplasm to periplasm), EC 3.6.3.21
   ATP [cytosol] + L-Cysteine [cytosol] + H2O [cytosol] => ADP [cytosol] + L-Cysteine [periplasm] + H+ [cytosol] + Phosphate [cytosol]
   Genes: k141_40_174

156. L-cysteine uptake via ABC system (periplasm), EC 3.6.3.21
   ATP [cytosol] + L-Cysteine [periplasm] + H2O [cytosol] => ADP [cytosol] + L-Cysteine [cytosol] + H+ [cytosol] + Phosphate [cytosol]
   Genes: k141_34_282 or (k141_34_281 and k141_34_282)

157. D-arabinose transport via proton symport (periplasm)
   D Arabinose [periplasm] + H+ [periplasm] => D Arabinose [cytosol] + H+ [cytosol]
   Genes: k141_28_176

158. D-arabinose transport via proton antiport (periplasm)
   D Arabinose [cytosol] + H+ [periplasm] => D Arabinose [periplasm] + H+ [cytosol]

159. Iron (II) transport via ABC system (GTP) (periplasm)
   Fe2+ [periplasm] + GTP [cytosol] + H2O [cytosol] => Fe2+ [cytosol] + GDP [cytosol] + H+ [cytosol] + Phosphate [cytosol]
   Genes: k141_23_51

160. Iron(II) transport out via antiport (periplasm)
   Fe2+ [cytosol] + H+ [periplasm] + Potassium [periplasm] => Fe2+ [periplasm] + H+ [cytosol] + Potassium [cytosol]
   Genes: k141_23_21

161. Glycine transport in via sodium symport (periplasm)
   Glycine [periplasm] + Sodium [periplasm] => Glycine [cytosol] + Sodium [cytosol]
   Genes: k141_40_5

162. Glycine transport via facillitated diffusion
   Glycine [cytosol] <=> Glycine [periplasm]

163. Glutathione export via ABC system (cytoplasm to periplasm)
   ATP [cytosol] + Reduced glutathione [cytosol] + H2O [cytosol] => ADP [cytosol] + Reduced glutathione [periplasm] + H+ [cytosol] + Phosphate [cytosol]
   Genes: k141_40_174

164. Reduced glutathione via ABC system (periplasm)
   ATP [cytosol] + Reduced glutathione [periplasm] + H2O [cytosol] => ADP [cytosol] + Reduced glutathione [cytosol] + H+ [cytosol] + Phosphate [cytosol]
   Genes: k141_40_160 and k141_40_161 and k141_46_298

165. Protoheme transport via ABC system  periplasm to cytosol
   ATP [cytosol] + H2O [cytosol] + Protoheme [periplasm] => ADP [cytosol] + H+ [cytosol] + Protoheme [cytosol] + Phosphate [cytosol]
   Genes: k141_40_26 and k141_46_222

166. Protoheme transport via ABC system (periplasm), EC 3.6.3.41
   ATP [cytosol] + H2O [cytosol] + Protoheme [cytosol] => ADP [cytosol] + H+ [cytosol] + Protoheme [periplasm] + Phosphate [cytosol]

167. Spermidine transport via ABC system (periplasm), EC 3.6.3.31
   ATP [cytosol] + H2O [cytosol] + Spermidine [periplasm] => ADP [cytosol] + H+ [cytosol] + Phosphate [cytosol] + Spermidine [cytosol]
   Genes: k141_25_80 or k141_28_233 or k141_30_55 or k141_39_18

168. Spermidine transport out via proton antiport (periplasm)
   H+ [periplasm] + Spermidine [cytosol] => H+ [cytosol] + Spermidine [periplasm]